Generic genome-scale metabolic model of Homo sapiens (QuantitativeBiology/ai-hackathon-humangem): Lysine metabolism
Organism: Homo sapiens
42 reactions and 50 genes.

reaction | equation | compartment | EC | gene rule | PMID
MAR01371: Glycine Hydroxymethyltransferase, Mitochondrial | 3-hydroxy-N6,N6,N6-trimethyl-L-lysine + H+ => 4-trimethylammoniobutanal + glycine | mitochondria | 2.1.2.1 | SHMT2 | 627563
MAR04596: L-2-aminoadipate:2-oxoglutarate aminotransferase | 2-oxoadipate + glutamate <=> AKG + L-2-aminoadipate | cytosol | 2.6.1.39 | AADAT | 8087205
MAR06979: trimethyllysine hydroxylase, epsilon (AKG) | AKG + N6,N6,N6-trimethyl-L-lysine + O2 => 3-hydroxy-N6,N6,N6-trimethyl-L-lysine + CO2 + succinate | cytosol | 1.14.11.8 | TMLHE | -
MAR06980: serine hydroxymethyltransferase (3-hydroxy-N6,N6,N6-trimethyl-L-lysine) | 3-hydroxy-N6,N6,N6-trimethyl-L-lysine + H+ => 4-trimethylammoniobutanal + glycine | cytosol | 2.1.2.1 | SHMT1 | -
MAR06981: 4-Trimethylammoniobutanal:NAD+ 1-oxidoreductase | 4-trimethylammoniobutanal + H2O + NAD+ => gamma-butyrobetaine + 2 H+ + NADH | cytosol | 1.2.1.47 | ALDH9A1 | -
MAR06982: gamma-butyrobetaine hydroxylase (AKG) | AKG + gamma-butyrobetaine + O2 => CO2 + L-carnitine + succinate | cytosol | 1.14.11.1 | BBOX1 | -
MAR06983: [procollagen]-L-lysine,2-oxoglutarate:oxygen oxidoreductase (5-hydroxylating) | [protein]-L-lysine + AKG + O2 => CO2 + procollagen-5-hydroxy-L-lysine + succinate | cytosol | 1.14.11.4 | PLOD1 or PLOD3 or PLOD2 | -
MAR06984: UDP-alpha-D-galactose:procollagen-5-hydroxy-L-lysine D-galactosyltransferase | procollagen-5-hydroxy-L-lysine + UDP-galactose => 5-(D-galactosyloxy)-L-lysine-procollagen + H+ + UDP | cytosol | 2.4.1.50 | PLOD3 or COLGALT1 or COLGALT2 | -
MAR06985: UDPglucose:5-(D-galactosyloxy)-L-lysine-procollagen D-glucosyltransferase | 5-(D-galactosyloxy)-L-lysine-procollagen + UDP-glucose => 1,2-D-glucosyl-5-D-(galactosyloxy)-L-lysine-procollagen + H+ + UDP | cytosol | 2.4.1.66 | PLOD3 | -
MAR04740: (S)-2-amino-6-oxohexanoate hydro-lyase (spontaneous) | 1-piperideine-6-carboxylate + H+ + H2O <=> 2-aminoadipate 6-semialdehyde | cytosol | 1.14.17.1 | - | 3443096, 3443096, 7759508, 7759508, 9763470, 3443096, 7759508, 3443096, 9763470, 7759508, 3443096, 9763470, 7759508, 9763470, 3443096, 9763470, 7759508, 3443096, 3443096, 9763470, 7759508, 9763470, 7759508, 3443096, 9763470, 7759508, 3443096, 9763470, 7759508, 9763470
MAR04737: L-2-aminoadipate-6-semialdehyde:NAD+ 6-oxidoreductase | 2-aminoadipate 6-semialdehyde + H2O + NAD+ => 2 H+ + L-2-aminoadipate + NADH | cytosol | 1.2.1.31 | ALDH7A1 | 2160277
MAR08017: L-lysine:oxygen 2-oxidoreductase (deaminating) | FAD + H2O + lysine => 6-amino-2-oxohexanoate + FADH2 + H+ + NH3 | peroxisome | - | - | -
MAR08018: 6-amino-2-oxohexanoate to delta1-piperideine-2-carboxylate conversion | 6-amino-2-oxohexanoate => delta1-piperideine-2-carboxylate + H2O | peroxisome | - | - | -
MAR08019: L-pipecolate:NAD+ 2-oxidoreductase | delta1-piperideine-2-carboxylate + H+ + NADH => L-pipecolate + NAD+ | peroxisome | - | - | -
MAR08021: L-Pipecolate:oxygen 1,6-oxidoreductase | FAD + L-pipecolate => 1-piperideine-6-carboxylate + FADH2 + H+ | peroxisome | 1.5.3.1, 1.5.3.7 | PIPOX | -
MAR08025: [histone H3]-lysine(4) N-trimethyltransferase ([protein]-L-lysine) | [protein]-L-lysine + SAM => H+ + histone-N6-methyl-L-lysine + SAH | nucleus | 2.1.1.354 | (KMT2C and KMT2B) or (KMT2C and KMT2D) or SETD1A or SUV39H1 or DOT1L or EZH2 or EZH1 or NSD2 or KMT5B or ASH1L or KMT2A or KMT5C or SETDB2 or SETD1B or SETDB1 or SETD7 or NSD3 or SUV39H2 or NSD1 or SETMAR or EHMT1 or SETD2 or KMT5A or EHMT2 | -
MAR04241: S-Adenosyl-L-methionine:histone-L-lysine N6-methyltransferase | H+ + histone-N6-methyl-L-lysine + SAH <=> histone-L-lysine + SAM | nucleus | 2.1.1.354 | (KMT2C and KMT2B) or (KMT2C and KMT2D) or SETD1A or SUV39H1 or DOT1L or EZH2 or EZH1 or NSD2 or KMT5B or ASH1L or KMT2A or KMT5C or SETDB2 or SETD1B or SETDB1 or SETD7 or NSD3 or SUV39H2 or NSD1 or SETMAR or EHMT1 or SETD2 or KMT5A or SMYD3 or EHMT2 | -
MAR08026: [histone H3]-lysine(4) N-trimethyltransferase (histone-N6-methyl-L-lysine) | histone-N6-methyl-L-lysine + SAM => [protein]-N6,N6-dimethyl-L-lysine + H+ + SAH | nucleus | 2.1.1.354 | (KMT2C and KMT2B) or (KMT2C and KMT2D) or SETD1A or SUV39H1 or DOT1L or EZH2 or EZH1 or NSD2 or KMT5B or ASH1L or KMT2A or KMT5C or SETDB2 or SETD1B or SETDB1 or SETD7 or NSD3 or SUV39H2 or NSD1 or SETMAR or EHMT1 or SETD2 or KMT5A or EHMT2 | -
MAR08027: S-adenosyl-L-methionine:cytochrome-c-L-lysine N6-methyltransferase | [protein]-N6,N6-dimethyl-L-lysine + SAM => [protein]-N6,N6,N6-trimethyl-L-lysine + H+ + SAH | nucleus | 2.1.1.354 | (KMT2C and KMT2B) or (KMT2C and KMT2D) or SETD1A or SUV39H1 or DOT1L or EZH2 or EZH1 or NSD2 or KMT5B or ASH1L or KMT2A or KMT5C or SETDB2 or SETD1B or SETDB1 or SETD7 or NSD3 or SUV39H2 or NSD1 or SETMAR or EHMT1 or SETD2 or KMT5A or EHMT2 | -
MAR08029: signal peptidase I ([protein]-N6,N6,N6-trimethyl-L-lysine) | [protein]-N6,N6,N6-trimethyl-L-lysine + H2O => [protein] + H+ + N6,N6,N6-trimethyl-L-lysine | endoplasmic reticulum | 3.4.21.89, 3.4.-.- | SPCS1 and SPCS2 and SPCS3 and SEC11A and SEC11C | -
MAR09935: Hydroxylation of 2-Oxoadipate | 2-oxoadipate + H+ + NADH <=> NAD+ + 2-hydroxyadipic acid | cytosol | 1.1.1.172 | - | 21962087
MAR09952: Hydrolysis of Acetyl-Lysine | H2O + Acetyl-L-Lysine <=> acetate + lysine | cytosol | 3.5.1.17 | - | 21962087
MAR06974: [protein] to [protein]-L-lysine conversion | [protein] + lysine => [protein]-L-lysine + H2O | cytosol | - | - | -
MAR06975: [histone H3]-lysine(4) N-trimethyltransferase ([protein]-L-lysine) | [protein]-L-lysine + SAM => [protein]-N6-methyl-L-lysine + H+ + SAH | cytosol | 2.1.1.354 | (KMT2C and KMT2B) or (KMT2C and KMT2D) or SETD1A or SUV39H1 or DOT1L or NSD2 or KMT5B or ASH1L or KMT2A or KMT5C or SETDB2 or SETD1B or SETDB1 or SETD7 or NSD3 or SUV39H2 or NSD1 or SETMAR or EHMT1 or SETD2 or KMT5A or SMYD3 or EHMT2 | -
MAR06976: S-adenosyl-L-methionine:cytochrome-c-L-lysine N6-methyltransferase | [protein]-N6-methyl-L-lysine + SAM => [protein]-N6,N6-dimethyl-L-lysine + H+ + SAH | cytosol | 2.1.1.354 | (KMT2C and KMT2B) or (KMT2C and KMT2D) or SETD1A or SUV39H1 or DOT1L or NSD2 or KMT5B or ASH1L or KMT2A or KMT5C or SETDB2 or SETD1B or SETDB1 or SETD7 or NSD3 or SUV39H2 or NSD1 or SETMAR or EHMT1 or SETD2 or KMT5A or SMYD3 or EHMT2 | -
MAR06977: S-adenosyl-L-methionine:cytochrome-c-L-lysine N6-methyltransferase | [protein]-N6,N6-dimethyl-L-lysine + SAM => [protein]-N6,N6,N6-trimethyl-L-lysine + H+ + SAH | cytosol | 2.1.1.354 | (KMT2C and KMT2B) or (KMT2C and KMT2D) or SETD1A or SUV39H1 or DOT1L or NSD2 or KMT5B or ASH1L or KMT2A or KMT5C or SETDB2 or SETD1B or SETDB1 or SETD7 or NSD3 or SUV39H2 or NSD1 or SETMAR or EHMT1 or SETD2 or KMT5A or SMYD3 or EHMT2 | -
MAR06978: signal peptidase I ([protein]-N6,N6,N6-trimethyl-L-lysine) | [protein]-N6,N6,N6-trimethyl-L-lysine + H2O => [protein] + H+ + N6,N6,N6-trimethyl-L-lysine | cytosol | 3.4.21.89, 3.4.-.- | SPCS1 and SPCS2 and SPCS3 and SEC11A and SEC11C | -
MAR09940: Formation of Homocitrulline | carbamoyl-phosphate + lysine <=> H+ + Pi + Homocitrulline | cytosol | 2.1.3.8 | - | 21962087
MAR10358: Acetylation of Lysine | acetyl-CoA + lysine => CoA + H+ + Acetyl-L-Lysine | mitochondria | - | - | 21962087
MAR04288: N6-(L-1,3-Dicarboxypropyl)-L-lysine:NADP+ oxidoreductase (L-lysine-forming) | AKG + H+ + lysine + NADPH => H2O + NADP+ + saccharopine | mitochondria | 1.5.1.8 | AASS | -
MAR04667: N6-(L-1,3-Dicarboxypropyl)-L-lysine:NAD+ oxidoreductase | H2O + NAD+ + saccharopine => 2-aminoadipate 6-semialdehyde + glutamate + H+ + NADH | mitochondria | 1.5.1.9 | AASS or SCCPDH | 235294, 4774398
MAR04739: L-2-aminoadipate-6-semialdehyde:NAD+ 6-oxidoreductase | 2-aminoadipate 6-semialdehyde + H2O + NAD+ => 2 H+ + L-2-aminoadipate + NADH | mitochondria | 1.2.1.31 | ALDH7A1 | -
MAR04597: L-2-aminoadipate:2-oxoglutarate aminotransferase | 2-oxoadipate + glutamate <=> AKG + L-2-aminoadipate | mitochondria | 2.6.1.39 | AADAT | 8087205
MAR04668: N6-(L-1,3-Dicarboxypropyl)-L-lysine:NADP+ oxidoreductase | H2O + NADP+ + saccharopine => 2-aminoadipate 6-semialdehyde + glutamate + H+ + NADPH | mitochondria | 1.5.1.10 | AASS | 2117549
MAR04599: oxoglutarate dehydrogenase (succinyl-transferring) (lipoamide) | lipoamide + 2-(4-carboxy-1-hydroxybutyl)thiamine diphosphate => S-glutaryldihydrolipoamide + thiamin-PP | mitochondria | 1.2.4.2 | (OGDH and DLST) or (DHTKD1 and DLST) | 28757203, 32160276
MAR06415: Glutaryl-CoA:dihydrolipoamide S-succinyltransferase | CoA + S-glutaryldihydrolipoamide => dihydrolipoamide + glutaryl-CoA | mitochondria | 2.3.1.61 | DLST | 9620315, 28757203, 32160276
MAR11513: glutaryl-CoA to trans-delta-2-glutaryl-CoA conversion | FAD + glutaryl-CoA => FADH2 + trans-delta-2-glutaryl-CoA | mitochondria | - | - | 16573641, 18348873, 16111821
MAR11514: AU RNA binding methylglutaconyl-CoA hydratase | H2O + trans-delta-2-glutaryl-CoA => 3-hydroxy-glutaryl-CoA | mitochondria | 4.2.1.- | AUH | 16573641, 18348873, 16111821
MAR11515: Formation of 3-Hydroxy-Glutarate | H2O + 3-hydroxy-glutaryl-CoA => CoA + H+ + 3-Hydroxy-Glutarate | mitochondria | - | - | 16573641, 18348873, 16111821
MAR11520: Formation of glutaconyl-CoA | FAD + glutaryl-CoA => FADH2 + glutaconyl-CoA | mitochondria | - | - | 16573641, 18348873, 16111821, 15922108
MAR11521: Formation of Glutaconic Acid | H2O + glutaconyl-CoA => CoA + H+ + Glutaconate | mitochondria | - | - | 16573641, 18348873, 16111821, 15922108
MAR20173: 2-oxoadipate decarboxylation | 2-oxoadipate + H+ + thiamin-PP => CO2 + 2-(4-carboxy-1-hydroxybutyl)thiamine diphosphate | mitochondria | 1.2.4.- | OGDH or DHTKD1 | 29752936

Genes: SHMT2, KMT2C, KMT2B, KMT2D, SETD1A, SUV39H1, DOT1L, EZH2, EZH1, NSD2, KMT5B, ASH1L, KMT2A, KMT5C, SETDB2, SETD1B, SETDB1, SETD7, NSD3, SUV39H2, NSD1, SETMAR, EHMT1, SETD2, KMT5A, SMYD3, EHMT2, AASS, AADAT, OGDH, DLST, DHTKD1, SCCPDH, ALDH7A1, SPCS1, SPCS2, SPCS3, SEC11A, SEC11C, TMLHE, SHMT1, ALDH9A1, BBOX1, PLOD1, PLOD3, PLOD2, COLGALT1, COLGALT2, PIPOX, AUH